AGORA2 Escherichia coli DEC10B: Transport, periplasmatic (part 1 of 5)
Organism: Escherichia coli DEC10B
1147 reactions.

1. 1,5-Diaminopentane diffusion extracellular to periplasm
   1,5-Diaminopentane [extracellular space] ⇌ 1,5-Diaminopentane [periplasm]

2. Lysine/Cadaverine antiporter, periplasmatic
   1,5-Diaminopentane [cytosol] + H+ [periplasm] + L-lysine [periplasm] ⇌ 1,5-Diaminopentane [periplasm] + H+ [cytosol] + L-lysine [cytosol]

3. L-lysine reversible transport via proton symport, periplasmatic
   H+ [periplasm] + L-lysine [periplasm] ⇌ H+ [cytosol] + L-lysine [cytosol]

4. L-lysine transport out via proton antiport (cytoplasm to extracellular), periplasmatic
   H+ [periplasm] + L-lysine [cytosol] → H+ [cytosol] + L-lysine [periplasm]

5. L-lysine diffusion extracellular to periplasm
   L-lysine [extracellular space] ⇌ L-lysine [periplasm]

6. 1,5-Diaminopentane (cadaverine) export, periplasmatic
   1,5-Diaminopentane [cytosol] → 1,5-Diaminopentane [periplasm]

7. 1-hydroxy S-ibuprofen-glucuronide diffusion extracellular to periplasm
   1-hydroxy S-ibuprofen-glucuronide [extracellular space] ⇌ 1-hydroxy S-ibuprofen-glucuronide [periplasm]

8. Glucuronate transport in via proton symport (in),1-hydroxy S-ibuprofen-glucuronide, periplasmatic
   1-hydroxy S-ibuprofen-glucuronide [periplasm] + H+ [periplasm] → 1-hydroxy S-ibuprofen-glucuronide [cytosol] + H+ [cytosol]

9. beta-glucuronidase reaction product export,1-hydroxy S-ibuprofen, periplasmatic
   1-hydroxy S-ibuprofen [cytosol] → 1-hydroxy S-ibuprofen [periplasm]

10. 1-hydroxy S-ibuprofen diffusion extracellular to periplasm
   1-hydroxy S-ibuprofen [extracellular space] ⇌ 1-hydroxy S-ibuprofen [periplasm]

11. 1-OH-midazolam-glucuronide diffusion extracellular to periplasm
   1-OH-midazolam-glucuronide [extracellular space] ⇌ 1-OH-midazolam-glucuronide [periplasm]

12. Glucuronate transport in via proton symport 1-OH-midazolam-glucuronide, periplasmatic
   1-OH-midazolam-glucuronide [periplasm] + H+ [periplasm] → 1-OH-midazolam-glucuronide [cytosol] + H+ [cytosol]

13. beta-glucuronidase reaction product export 1-OH-midazolam, periplasmatic
   1-OH-midazolam [cytosol] → 1-OH-midazolam [periplasm]

14. 1-OH-midazolam diffusion extracellular to periplasm
   1-OH-midazolam [extracellular space] ⇌ 1-OH-midazolam [periplasm]

15. 2-Dehydro-3-deoxy-D-gluconate diffusion extracellular to periplasm
   2-Dehydro-3-deoxy-D-gluconate [extracellular space] ⇌ 2-Dehydro-3-deoxy-D-gluconate [periplasm]

16. 2-dehydro-3-deoxy-D-gluconate transport via proton symport, reversible, periplasmatic
   2-Dehydro-3-deoxy-D-gluconate [periplasm] + H+ [periplasm] ⇌ 2-Dehydro-3-deoxy-D-gluconate [cytosol] + H+ [cytosol]

17. 2-Demethylmenaquinone 8 diffusion extracellular to periplasm
   2-Demethylmenaquinone 8 [extracellular space] ⇌ 2-Demethylmenaquinone 8 [periplasm]

18. 2-Demethylmenaquinone 8 uptake via ABC transporter, periplasmatic
   2-Demethylmenaquinone 8 [periplasm] + ATP [cytosol] + H2O [cytosol] → 2-Demethylmenaquinone 8 [cytosol] + ADP [cytosol] + H+ [cytosol] + phosphate [cytosol]

19. 2-hydroxy-atorvastatin-acyl-glucuronide diffusion extracellular to periplasm
   2-hydroxy-atorvastatin-acyl-glucuronide [extracellular space] ⇌ 2-hydroxy-atorvastatin-acyl-glucuronide [periplasm]

20. Glucuronate transport in via proton symport 2-hydroxy-atorvastatin-acyl-glucuronide, periplasmatic
   2-hydroxy-atorvastatin-acyl-glucuronide [periplasm] + H+ [periplasm] → 2-hydroxy-atorvastatin-acyl-glucuronide [cytosol] + H+ [cytosol]

21. beta-glucuronidase reaction product export 2-hydroxy-atorvastatin-acid / ortho-hydroxy-atorvastatin acid, periplasmatic
   2-hydroxy-atorvastatin-acid / ortho-hydroxy-atorvastatin acid [cytosol] → 2-hydroxy-atorvastatin-acid / ortho-hydroxy-atorvastatin acid [periplasm]

22. 2-hydroxy-atorvastatin-acid / ortho-hydroxy-atorvastatin acid diffusion extracellular to periplasm
   2-hydroxy-atorvastatin-acid / ortho-hydroxy-atorvastatin acid [extracellular space] ⇌ 2-hydroxy-atorvastatin-acid / ortho-hydroxy-atorvastatin acid [periplasm]

23. 2-hydroxy-atorvastatin-lactone-glucuronide diffusion extracellular to periplasm
   2-hydroxy-atorvastatin-lactone-glucuronide [extracellular space] ⇌ 2-hydroxy-atorvastatin-lactone-glucuronide [periplasm]

24. Glucuronate transport in via proton symport 2-hydroxy-atorvastatin-lactone-glucuronide, periplasmatic
   2-hydroxy-atorvastatin-lactone-glucuronide [periplasm] + H+ [periplasm] → 2-hydroxy-atorvastatin-lactone-glucuronide [cytosol] + H+ [cytosol]

25. beta-glucuronidase reaction product export 2-hydroxy-atorvastatin-lactone / ortho-hydroxy-atorvastatin lactone, periplasmatic
   2-hydroxy-atorvastatin-lactone / ortho-hydroxy-atorvastatin lactone [cytosol] → 2-hydroxy-atorvastatin-lactone / ortho-hydroxy-atorvastatin lactone [periplasm]

26. 2-hydroxy-atorvastatin-lactone / ortho-hydroxy-atorvastatin lactone diffusion extracellular to periplasm
   2-hydroxy-atorvastatin-lactone / ortho-hydroxy-atorvastatin lactone [extracellular space] ⇌ 2-hydroxy-atorvastatin-lactone / ortho-hydroxy-atorvastatin lactone [periplasm]

27. 2-hydroxy S-ibuprofen-glucuronide diffusion extracellular to periplasm
   2-hydroxy S-ibuprofen-glucuronide [extracellular space] ⇌ 2-hydroxy S-ibuprofen-glucuronide [periplasm]

28. Glucuronate transport in via proton symport (in),2-hydroxy S-ibuprofen-glucuronide, periplasmatic
   2-hydroxy S-ibuprofen-glucuronide [periplasm] + H+ [periplasm] → 2-hydroxy S-ibuprofen-glucuronide [cytosol] + H+ [cytosol]

29. beta-glucuronidase reaction product export,2-hydroxy-S-ibuprofen, periplasmatic
   2-hydroxy-S-ibuprofen [cytosol] → 2-hydroxy-S-ibuprofen [periplasm]

30. 2-hydroxy-S-ibuprofen diffusion extracellular to periplasm
   2-hydroxy-S-ibuprofen [extracellular space] ⇌ 2-hydroxy-S-ibuprofen [periplasm]

31. 2-Oxobutanoate diffusion extracellular to periplasm
   2-Oxobutanoate [extracellular space] ⇌ 2-Oxobutanoate [periplasm]

32. 2-Oxobutanoate transport via proton symport, reversible, periplasmatic
   2-Oxobutanoate [periplasm] + H+ [periplasm] ⇌ 2-Oxobutanoate [cytosol] + H+ [cytosol]

33. 2-Hydroxy Carbamazepine Glucuronide diffusion extracellular to periplasm
   2-Hydroxy Carbamazepine Glucuronide [extracellular space] ⇌ 2-Hydroxy Carbamazepine Glucuronide [periplasm]

34. Glucuronate transport in via proton symport 2-Hydroxy Carbamazepine Glucuronide, periplasmatic
   2-Hydroxy Carbamazepine Glucuronide [periplasm] + H+ [periplasm] → 2-Hydroxy Carbamazepine Glucuronide [cytosol] + H+ [cytosol]

35. beta-glucuronidase reaction product export 2-Hydroxycarbamazepine, periplasmatic
   2-Hydroxycarbamazepine [cytosol] → 2-Hydroxycarbamazepine [periplasm]

36. 2-Hydroxycarbamazepine diffusion extracellular to periplasm
   2-Hydroxycarbamazepine [extracellular space] ⇌ 2-Hydroxycarbamazepine [periplasm]

37. 2-Hydroxymetronidazole Glucuronide diffusion extracellular to periplasm
   2-Hydroxymetronidazole Glucuronide [extracellular space] ⇌ 2-Hydroxymetronidazole Glucuronide [periplasm]

38. Glucuronate transport in via proton symport 2-Hydroxymetronidazole Glucuronide, periplasmatic
   2-Hydroxymetronidazole Glucuronide [periplasm] + H+ [periplasm] → 2-Hydroxymetronidazole Glucuronide [cytosol] + H+ [cytosol]

39. beta-glucuronidase reaction product export 2-Hydroxymetronidazole, periplasmatic
   2-Hydroxymetronidazole [cytosol] → 2-Hydroxymetronidazole [periplasm]

40. 2-Hydroxymetronidazole diffusion extracellular to periplasm
   2-Hydroxymetronidazole [extracellular space] ⇌ 2-Hydroxymetronidazole [periplasm]

41. (3,4-dihydroxyphenyl)acetate diffusion extracellular to periplasm
   (3,4-dihydroxyphenyl)acetate [extracellular space] ⇌ (3,4-dihydroxyphenyl)acetate [periplasm]

42. (3,4-dihydroxyphenyl)acetate transport in via proton symport reversible, periplasmatic
   (3,4-dihydroxyphenyl)acetate [periplasm] + H+ [periplasm] ⇌ (3,4-dihydroxyphenyl)acetate [cytosol] + H+ [cytosol]

43. L-dopa diffusion extracellular to periplasm
   L-dopa [extracellular space] ⇌ L-dopa [periplasm]

44. L-Dopa/Dopamine antiport, periplasmatic
   L-dopa [periplasm] + Dopamine [cytosol] ⇌ L-dopa [cytosol] + Dopamine [periplasm]

45. Dopamine diffusion extracellular to periplasm
   Dopamine [extracellular space] ⇌ Dopamine [periplasm]

46. 3-hydroxy S-ibuprofen-glucuronide diffusion extracellular to periplasm
   3-hydroxy S-ibuprofen-glucuronide [extracellular space] ⇌ 3-hydroxy S-ibuprofen-glucuronide [periplasm]

47. Glucuronate transport in via proton symport (in),3-hydroxy S-ibuprofen-glucuronide, periplasmatic
   3-hydroxy S-ibuprofen-glucuronide [periplasm] + H+ [periplasm] → 3-hydroxy S-ibuprofen-glucuronide [cytosol] + H+ [cytosol]

48. beta-glucuronidase reaction product export,3-hydroxy S-ibuprofen, periplasmatic
   3-hydroxy S-ibuprofen [cytosol] → 3-hydroxy S-ibuprofen [periplasm]

49. 3-hydroxy S-ibuprofen diffusion extracellular to periplasm
   3-hydroxy S-ibuprofen [extracellular space] ⇌ 3-hydroxy S-ibuprofen [periplasm]

50. 3-Hydroxyphenylacetate diffusion extracellular to periplasm
   3-Hydroxyphenylacetate [extracellular space] ⇌ 3-Hydroxyphenylacetate [periplasm]

51. 3-Hydroxyphenylacetate transport in via proton symport reversible, periplasmatic
   3-Hydroxyphenylacetate [periplasm] + H+ [periplasm] ⇌ 3-Hydroxyphenylacetate [cytosol] + H+ [cytosol]

52. beta-glucuronidase reaction product export 3-methoxy-acetaminophen, periplasmatic
   3-methoxy-acetaminophen [cytosol] → 3-methoxy-acetaminophen [periplasm]

53. 3-methoxy-acetaminophen diffusion extracellular to periplasm
   3-methoxy-acetaminophen [extracellular space] ⇌ 3-methoxy-acetaminophen [periplasm]

54. 3-Hydroxy Carbamazepine Glucuronide diffusion extracellular to periplasm
   3-Hydroxy Carbamazepine Glucuronide [extracellular space] ⇌ 3-Hydroxy Carbamazepine Glucuronide [periplasm]

55. Glucuronate transport in via proton symport 3-Hydroxy Carbamazepine Glucuronide, periplasmatic
   3-Hydroxy Carbamazepine Glucuronide [periplasm] + H+ [periplasm] → 3-Hydroxy Carbamazepine Glucuronide [cytosol] + H+ [cytosol]

56. beta-glucuronidase reaction product export 3-Hydroxycarbamazepine, periplasmatic
   3-Hydroxycarbamazepine [cytosol] → 3-Hydroxycarbamazepine [periplasm]

57. 3-Hydroxycarbamazepine diffusion extracellular to periplasm
   3-Hydroxycarbamazepine [extracellular space] ⇌ 3-Hydroxycarbamazepine [periplasm]

58. 3-Hydroxydesloratadine Glucuronide diffusion extracellular to periplasm
   3-Hydroxydesloratadine Glucuronide [extracellular space] ⇌ 3-Hydroxydesloratadine Glucuronide [periplasm]

59. Glucuronate transport in via proton symport 3-Hydroxydesloratadine Glucuronide, periplasmatic
   3-Hydroxydesloratadine Glucuronide [periplasm] + H+ [periplasm] → 3-Hydroxydesloratadine Glucuronide [cytosol] + H+ [cytosol]

60. beta-glucuronidase reaction product export 3-Hydroxydesloratadine, periplasmatic
   3-Hydroxydesloratadine [cytosol] → 3-Hydroxydesloratadine [periplasm]

61. 3-Hydroxydesloratadine diffusion extracellular to periplasm
   3-Hydroxydesloratadine [extracellular space] ⇌ 3-Hydroxydesloratadine [periplasm]

62. 3-Hydroxy N-Desethylamiodarone Glucuronide (3-Hydroxy_MDEA_Glc) (M15) diffusion extracellular to periplasm
   3-Hydroxy N-Desethylamiodarone Glucuronide (3-Hydroxy_MDEA_Glc) (M15) [extracellular space] ⇌ 3-Hydroxy N-Desethylamiodarone Glucuronide (3-Hydroxy_MDEA_Glc) (M15) [periplasm]

63. Glucuronate transport in via proton symport 3-Hydroxy N-Desethylamiodarone Glucuronide (3-Hydroxy_MDEA_Glc) (M15), periplasmatic
   3-Hydroxy N-Desethylamiodarone Glucuronide (3-Hydroxy_MDEA_Glc) (M15) [periplasm] + H+ [periplasm] → 3-Hydroxy N-Desethylamiodarone Glucuronide (3-Hydroxy_MDEA_Glc) (M15) [cytosol] + H+ [cytosol]

64. beta-glucuronidase reaction product export 3-Hydroxy N-Desethylamiodarone (3-Hydroxy_MDEA) (M8), periplasmatic
   3-Hydroxy N-Desethylamiodarone (3-Hydroxy_MDEA) (M8) [cytosol] → 3-Hydroxy N-Desethylamiodarone (3-Hydroxy_MDEA) (M8) [periplasm]

65. 3-Hydroxy N-Desethylamiodarone (3-Hydroxy_MDEA) (M8) diffusion extracellular to periplasm
   3-Hydroxy N-Desethylamiodarone (3-Hydroxy_MDEA) (M8) [extracellular space] ⇌ 3-Hydroxy N-Desethylamiodarone (3-Hydroxy_MDEA) (M8) [periplasm]

66. 3-Hydroxymorphinan O-Glucuronide diffusion extracellular to periplasm
   3-Hydroxymorphinan O-Glucuronide [extracellular space] ⇌ 3-Hydroxymorphinan O-Glucuronide [periplasm]

67. Glucuronate transport in via proton symport 3-Hydroxymorphinan O-Glucuronide, periplasmatic
   3-Hydroxymorphinan O-Glucuronide [periplasm] + H+ [periplasm] → 3-Hydroxymorphinan O-Glucuronide [cytosol] + H+ [cytosol]

68. beta-glucuronidase reaction product export 3-Hydroxymorphinan, periplasmatic
   3-Hydroxymorphinan [cytosol] → 3-Hydroxymorphinan [periplasm]

69. 3-Hydroxymorphinan diffusion extracellular to periplasm
   3-Hydroxymorphinan [extracellular space] ⇌ 3-Hydroxymorphinan [periplasm]

70. 4-Aminobutanoate diffusion extracellular to periplasm
   4-Aminobutanoate [extracellular space] ⇌ 4-Aminobutanoate [periplasm]

71. 4-aminobutyrate reversible transport in via proton symport, irreversible, periplasmatic
   4-Aminobutanoate [periplasm] + H+ [periplasm] → 4-Aminobutanoate [cytosol] + H+ [cytosol]

72. 4-aminobutyrate/glutamate antiport, periplasmatic
   4-Aminobutanoate [cytosol] + L-glutamate [periplasm] ⇌ 4-Aminobutanoate [periplasm] + L-glutamate [cytosol]

73. 4-Aminobenzoate diffusion extracellular to periplasm
   4-Aminobenzoate [extracellular space] ⇌ 4-Aminobenzoate [periplasm]

74. 4-aminobenzoic acid transport via proton symport, periplasmatic
   4-Aminobenzoate [periplasm] + H+ [periplasm] → 4-Aminobenzoate [cytosol] + H+ [cytosol]

75. 4-Dehydroxytempol 1-O-Glucuronide diffusion extracellular to periplasm
   4-Dehydroxytempol 1-O-Glucuronide [extracellular space] ⇌ 4-Dehydroxytempol 1-O-Glucuronide [periplasm]

76. Glucuronate transport in via proton symport 4-Dehydroxytempol 1-O-Glucuronide, periplasmatic
   4-Dehydroxytempol 1-O-Glucuronide [periplasm] + H+ [periplasm] → 4-Dehydroxytempol 1-O-Glucuronide [cytosol] + H+ [cytosol]

77. beta-glucuronidase reaction product export 4-Dehydroxytempol, periplasmatic
   4-Dehydroxytempol [cytosol] → 4-Dehydroxytempol [periplasm]

78. 4-Dehydroxytempol diffusion extracellular to periplasm
   4-Dehydroxytempol [extracellular space] ⇌ 4-Dehydroxytempol [periplasm]

79. 4-OH-midazolam-glucuronide diffusion extracellular to periplasm
   4-OH-midazolam-glucuronide [extracellular space] ⇌ 4-OH-midazolam-glucuronide [periplasm]

80. Glucuronate transport in via proton symport 4-OH-midazolam-glucuronide, periplasmatic
   4-OH-midazolam-glucuronide [periplasm] + H+ [periplasm] → 4-OH-midazolam-glucuronide [cytosol] + H+ [cytosol]

81. (4-hydroxyphenyl)acetaldehyde diffusion extracellular to periplasm
   (4-hydroxyphenyl)acetaldehyde [extracellular space] ⇌ (4-hydroxyphenyl)acetaldehyde [periplasm]

82. (4-hydroxyphenyl)acetaldehyde transport in via proton symport reversible, periplasmatic
   (4-hydroxyphenyl)acetaldehyde [periplasm] + H+ [periplasm] ⇌ (4-hydroxyphenyl)acetaldehyde [cytosol] + H+ [cytosol]

83. beta-glucuronidase reaction product export 4-OH-midazolam, periplasmatic
   4-OH-midazolam [cytosol] → 4-OH-midazolam [periplasm]

84. 4-OH-midazolam diffusion extracellular to periplasm
   4-OH-midazolam [extracellular space] ⇌ 4-OH-midazolam [periplasm]

85. 4-Hydroxydiclofenac Glucuronide diffusion extracellular to periplasm
   4-Hydroxydiclofenac Glucuronide [extracellular space] ⇌ 4-Hydroxydiclofenac Glucuronide [periplasm]

86. Glucuronate transport in via proton symport 4-Hydroxydiclofenac Glucuronide, periplasmatic
   4-Hydroxydiclofenac Glucuronide [periplasm] + H+ [periplasm] → 4-Hydroxydiclofenac Glucuronide [cytosol] + H+ [cytosol]

87. beta-glucuronidase reaction product export 4-Hydroxydiclofenac, periplasmatic
   4-Hydroxydiclofenac [cytosol] → 4-Hydroxydiclofenac [periplasm]

88. 4-Hydroxydiclofenac diffusion extracellular to periplasm
   4-Hydroxydiclofenac [extracellular space] ⇌ 4-Hydroxydiclofenac [periplasm]

89. 4-Hydroxybenzyl Ketoprofen Glucuronide diffusion extracellular to periplasm
   4-Hydroxybenzyl Ketoprofen Glucuronide [extracellular space] ⇌ 4-Hydroxybenzyl Ketoprofen Glucuronide [periplasm]

90. Glucuronate transport in via proton symport 4-Hydroxybenzyl Ketoprofen Glucuronide, periplasmatic
   4-Hydroxybenzyl Ketoprofen Glucuronide [periplasm] + H+ [periplasm] → 4-Hydroxybenzyl Ketoprofen Glucuronide [cytosol] + H+ [cytosol]

91. beta-glucuronidase reaction product export 4-Hydroxybenzyl Ketoprofen, periplasmatic
   4-Hydroxybenzyl Ketoprofen [cytosol] → 4-Hydroxybenzyl Ketoprofen [periplasm]

92. 4-Hydroxybenzyl Ketoprofen diffusion extracellular to periplasm
   4-Hydroxybenzyl Ketoprofen [extracellular space] ⇌ 4-Hydroxybenzyl Ketoprofen [periplasm]

93. 4-Hydroxy Levamisole Glucuronide diffusion extracellular to periplasm
   4-Hydroxy Levamisole Glucuronide [extracellular space] ⇌ 4-Hydroxy Levamisole Glucuronide [periplasm]

94. Glucuronate transport in via proton symport 4-Hydroxy Levamisole Glucuronide, periplasmatic
   4-Hydroxy Levamisole Glucuronide [periplasm] + H+ [periplasm] → 4-Hydroxy Levamisole Glucuronide [cytosol] + H+ [cytosol]

95. beta-glucuronidase reaction product export 4-Hydroxy Levamisole (M1), periplasmatic
   4-Hydroxy Levamisole (M1) [cytosol] → 4-Hydroxy Levamisole (M1) [periplasm]

96. 4-Hydroxy Levamisole (M1) diffusion extracellular to periplasm
   4-Hydroxy Levamisole (M1) [extracellular space] ⇌ 4-Hydroxy Levamisole (M1) [periplasm]

97. 4-Hydroxymethamphetamine Glucuronide diffusion extracellular to periplasm
   4-Hydroxymethamphetamine Glucuronide [extracellular space] ⇌ 4-Hydroxymethamphetamine Glucuronide [periplasm]

98. Glucuronate transport in via proton symport 4-Hydroxymethamphetamine Glucuronide, periplasmatic
   4-Hydroxymethamphetamine Glucuronide [periplasm] + H+ [periplasm] → 4-Hydroxymethamphetamine Glucuronide [cytosol] + H+ [cytosol]

99. beta-glucuronidase reaction product export 4-Hydroxymethamphetamine, periplasmatic
   4-Hydroxymethamphetamine [cytosol] → 4-Hydroxymethamphetamine [periplasm]

100. 4-Hydroxymethamphetamine diffusion extracellular to periplasm
   4-Hydroxymethamphetamine [extracellular space] ⇌ 4-Hydroxymethamphetamine [periplasm]

101. 4-Hydroxypropranolol Glucuronide diffusion extracellular to periplasm
   4-Hydroxypropranolol Glucuronide [extracellular space] ⇌ 4-Hydroxypropranolol Glucuronide [periplasm]

102. Glucuronate transport in via proton symport 4-Hydroxypropranolol Glucuronide, periplasmatic
   4-Hydroxypropranolol Glucuronide [periplasm] + H+ [periplasm] → 4-Hydroxypropranolol Glucuronide [cytosol] + H+ [cytosol]

103. beta-glucuronidase reaction product export 4-Hydroxypropanolol, periplasmatic
   4-Hydroxypropanolol [cytosol] → 4-Hydroxypropanolol [periplasm]

104. 4-Hydroxypropanolol diffusion extracellular to periplasm
   4-Hydroxypropanolol [extracellular space] ⇌ 4-Hydroxypropanolol [periplasm]

105. 4-Hydroxy Triazolam Glucuronide diffusion extracellular to periplasm
   4-Hydroxy Triazolam Glucuronide [extracellular space] ⇌ 4-Hydroxy Triazolam Glucuronide [periplasm]

106. Glucuronate transport in via proton symport 4-Hydroxy Triazolam Glucuronide, periplasmatic
   4-Hydroxy Triazolam Glucuronide [periplasm] + H+ [periplasm] → 4-Hydroxy Triazolam Glucuronide [cytosol] + H+ [cytosol]

107. beta-glucuronidase reaction product export 4-Hydroxytriazolam, periplasmatic
   4-Hydroxytriazolam [cytosol] → 4-Hydroxytriazolam [periplasm]

108. 4-Hydroxytriazolam diffusion extracellular to periplasm
   4-Hydroxytriazolam [extracellular space] ⇌ 4-Hydroxytriazolam [periplasm]

109. 4-Hydroxyvoriconazole Glucuronide diffusion extracellular to periplasm
   4-Hydroxyvoriconazole Glucuronide [extracellular space] ⇌ 4-Hydroxyvoriconazole Glucuronide [periplasm]

110. Glucuronate transport in via proton symport 4-Hydroxyvoriconazole Glucuronide, periplasmatic
   4-Hydroxyvoriconazole Glucuronide [periplasm] + H+ [periplasm] → 4-Hydroxyvoriconazole Glucuronide [cytosol] + H+ [cytosol]

111. beta-glucuronidase reaction product export 4-Hydroxyvoriconazole, periplasmatic
   4-Hydroxyvoriconazole [cytosol] → 4-Hydroxyvoriconazole [periplasm]

112. 4-Hydroxyvoriconazole diffusion extracellular to periplasm
   4-Hydroxyvoriconazole [extracellular space] ⇌ 4-Hydroxyvoriconazole [periplasm]

113. 5-Fluorouracil diffusion extracellular to periplasm
   5-Fluorouracil [extracellular space] ⇌ 5-Fluorouracil [periplasm]

114. 5-Fluorouracil transport via Faciliated Diffusion, periplasmatic
   5-Fluorouracil [periplasm] ⇌ 5-Fluorouracil [cytosol]

115. 5-Methyltetrahydrofolate diffusion extracellular to periplasm
   5-Methyltetrahydrofolate [extracellular space] ⇌ 5-Methyltetrahydrofolate [periplasm]

116. 5-hydroxy-fluvastatin-glucuronide diffusion extracellular to periplasm
   5-hydroxy-fluvastatin-glucuronide [extracellular space] ⇌ 5-hydroxy-fluvastatin-glucuronide [periplasm]

117. Glucuronate transport in via proton symport 5-hydroxy-fluvastatin-glucuronide, periplasmatic
   5-hydroxy-fluvastatin-glucuronide [periplasm] + H+ [periplasm] → 5-hydroxy-fluvastatin-glucuronide [cytosol] + H+ [cytosol]

118. beta-glucuronidase reaction product export 5-hydroxy-fluvastatin, periplasmatic
   5-hydroxy-fluvastatin [cytosol] → 5-hydroxy-fluvastatin [periplasm]

119. 5-hydroxy-fluvastatin diffusion extracellular to periplasm
   5-hydroxy-fluvastatin [extracellular space] ⇌ 5-hydroxy-fluvastatin [periplasm]

120. 5-Hydroxy-Sulfapyridine-O-Glucuronide diffusion extracellular to periplasm
   5-Hydroxy-Sulfapyridine-O-Glucuronide [extracellular space] ⇌ 5-Hydroxy-Sulfapyridine-O-Glucuronide [periplasm]

121. Glucuronate transport in via proton symport 5-Hydroxy-Sulfapyridine-O-Glucuronide, periplasmatic
   5-Hydroxy-Sulfapyridine-O-Glucuronide [periplasm] + H+ [periplasm] → 5-Hydroxy-Sulfapyridine-O-Glucuronide [cytosol] + H+ [cytosol]

122. beta-glucuronidase reaction product export 5-Hydroxy-Sulfapyridine, periplasmatic
   5-Hydroxy-Sulfapyridine [cytosol] → 5-Hydroxy-Sulfapyridine [periplasm]

123. 5-Hydroxy-Sulfapyridine diffusion extracellular to periplasm
   5-Hydroxy-Sulfapyridine [extracellular space] ⇌ 5-Hydroxy-Sulfapyridine [periplasm]

124. 6-beta-OH-gliclazide-glucuronide diffusion extracellular to periplasm
   6-beta-OH-gliclazide-glucuronide [extracellular space] ⇌ 6-beta-OH-gliclazide-glucuronide [periplasm]

125. Glucuronate transport in via proton symport 6-beta-OH-gliclazide-glucuronide, periplasmatic
   6-beta-OH-gliclazide-glucuronide [periplasm] + H+ [periplasm] → 6-beta-OH-gliclazide-glucuronide [cytosol] + H+ [cytosol]

126. beta-glucuronidase reaction product export 6-beta-OH-gliclazide, periplasmatic
   6-beta-OH-gliclazide [cytosol] → 6-beta-OH-gliclazide [periplasm]

127. 6-beta-OH-gliclazide diffusion extracellular to periplasm
   6-beta-OH-gliclazide [extracellular space] ⇌ 6-beta-OH-gliclazide [periplasm]

128. 6-hydroxy-fluvastatin-glucuronide diffusion extracellular to periplasm
   6-hydroxy-fluvastatin-glucuronide [extracellular space] ⇌ 6-hydroxy-fluvastatin-glucuronide [periplasm]

129. Glucuronate transport in via proton symport 6-hydroxy-fluvastatin-glucuronide, periplasmatic
   6-hydroxy-fluvastatin-glucuronide [periplasm] + H+ [periplasm] → 6-hydroxy-fluvastatin-glucuronide [cytosol] + H+ [cytosol]

130. beta-glucuronidase reaction product export 6-hydroxy-fluvastatin, periplasmatic
   6-hydroxy-fluvastatin [cytosol] → 6-hydroxy-fluvastatin [periplasm]

131. 6-hydroxy-fluvastatin diffusion extracellular to periplasm
   6-hydroxy-fluvastatin [extracellular space] ⇌ 6-hydroxy-fluvastatin [periplasm]

132. 7-Aminoclonazepam diffusion extracellular to periplasm
   7-Aminoclonazepam [extracellular space] ⇌ 7-Aminoclonazepam [periplasm]

133. 7-beta-OH-gliclazide-glucuronide diffusion extracellular to periplasm
   7-beta-OH-gliclazide-glucuronide [extracellular space] ⇌ 7-beta-OH-gliclazide-glucuronide [periplasm]

134. Glucuronate transport in via proton symport (in),7-beta-OH-gliclazide-glucuronide, periplasmatic
   7-beta-OH-gliclazide-glucuronide [periplasm] + H+ [periplasm] → 7-beta-OH-gliclazide-glucuronide [cytosol] + H+ [cytosol]

135. beta-glucuronidase reaction product export,7-beta-OH-gliclazide, periplasmatic
   7-beta-OH-gliclazide [cytosol] → 7-beta-OH-gliclazide [periplasm]

136. 7-beta-OH-gliclazide diffusion extracellular to periplasm
   7-beta-OH-gliclazide [extracellular space] ⇌ 7-beta-OH-gliclazide [periplasm]

137. 7-Dehydrochenodeoxycholate diffusion extracellular to periplasm
   7-Dehydrochenodeoxycholate [extracellular space] ⇌ 7-Dehydrochenodeoxycholate [periplasm]

138. 3alpha,12alpha-Dihydroxy-7-oxo-5beta-cholanate diffusion extracellular to periplasm
   3alpha,12alpha-Dihydroxy-7-oxo-5beta-cholanate [extracellular space] ⇌ 3alpha,12alpha-Dihydroxy-7-oxo-5beta-cholanate [periplasm]

139. Bile acid transport, 7-Dehydrocholate, periplasmatic
   3alpha,12alpha-Dihydroxy-7-oxo-5beta-cholanate [periplasm] + H+ [periplasm] ⇌ 3alpha,12alpha-Dihydroxy-7-oxo-5beta-cholanate [cytosol] + H+ [cytosol]

140. 7-hydroxy-Efavirenz Glucuronide diffusion extracellular to periplasm
   7-hydroxy-Efavirenz Glucuronide [extracellular space] ⇌ 7-hydroxy-Efavirenz Glucuronide [periplasm]

141. Glucuronate transport in via proton symport 7-hydroxy-Efavirenz Glucuronide, periplasmatic
   7-hydroxy-Efavirenz Glucuronide [periplasm] + H+ [periplasm] → 7-hydroxy-Efavirenz Glucuronide [cytosol] + H+ [cytosol]

142. beta-glucuronidase reaction product export 7-hydroxy-Efavirenz, periplasmatic
   7-hydroxy-Efavirenz [cytosol] → 7-hydroxy-Efavirenz [periplasm]

143. 7-hydroxy-Efavirenz diffusion extracellular to periplasm
   7-hydroxy-Efavirenz [extracellular space] ⇌ 7-hydroxy-Efavirenz [periplasm]

144. 8,14-Dihydroxyefavirenz Glucuronide diffusion extracellular to periplasm
   8,14-Dihydroxyefavirenz Glucuronide [extracellular space] ⇌ 8,14-Dihydroxyefavirenz Glucuronide [periplasm]

145. Glucuronate transport in via proton symport 8 14-Dihydroxyefavirenz Glucuronide, periplasmatic
   8,14-Dihydroxyefavirenz Glucuronide [periplasm] + H+ [periplasm] → 8,14-Dihydroxyefavirenz Glucuronide [cytosol] + H+ [cytosol]

146. beta-glucuronidase reaction product export 8 14-Dihydroxyefavirenz, periplasmatic
   8,14-Dihydroxyefavirenz [cytosol] → 8,14-Dihydroxyefavirenz [periplasm]

147. 8,14-Dihydroxyefavirenz diffusion extracellular to periplasm
   8,14-Dihydroxyefavirenz [extracellular space] ⇌ 8,14-Dihydroxyefavirenz [periplasm]

148. 8-hydroxy-Efavirenz Glucuronide diffusion extracellular to periplasm
   8-hydroxy-Efavirenz Glucuronide [extracellular space] ⇌ 8-hydroxy-Efavirenz Glucuronide [periplasm]

149. Glucuronate transport in via proton symport 8-hydroxy-Efavirenz Glucuronide, periplasmatic
   8-hydroxy-Efavirenz Glucuronide [periplasm] + H+ [periplasm] → 8-hydroxy-Efavirenz Glucuronide [cytosol] + H+ [cytosol]

150. beta-glucuronidase reaction product export 8-hydroxy-Efavirenz, periplasmatic
   8-hydroxy-Efavirenz [cytosol] → 8-hydroxy-Efavirenz [periplasm]

151. 8-hydroxy-Efavirenz diffusion extracellular to periplasm
   8-hydroxy-Efavirenz [extracellular space] ⇌ 8-hydroxy-Efavirenz [periplasm]

152. acetaldehyde diffusion extracellular to periplasm
   Acetaldehyde [extracellular space] ⇌ Acetaldehyde [periplasm]

153. Acetaldehyde Reversible Transport, periplasmatic
   Acetaldehyde [periplasm] ⇌ Acetaldehyde [cytosol]

154. N-acetyl-D-glucosamine diffusion extracellular to periplasm
   N-acetyl-D-glucosamine [extracellular space] ⇌ N-acetyl-D-glucosamine [periplasm]

155. N-Acetyl-D-glucosamine transport via PEP:Pyr PTS, periplasmatic
   N-acetyl-D-glucosamine [periplasm] + Phosphoenolpyruvate [cytosol] → N-acetyl-D-glucosamine 6-phosphate(2-) [cytosol] + Pyruvate [cytosol]

156. Acetaminophen glucuronide diffusion extracellular to periplasm
   Acetaminophen glucuronide [extracellular space] ⇌ Acetaminophen glucuronide [periplasm]

157. Glucuronate transport in via proton symport Acetaminophen glucuronide, periplasmatic
   Acetaminophen glucuronide [periplasm] + H+ [periplasm] → Acetaminophen glucuronide [cytosol] + H+ [cytosol]

158. Acetaminophen Glucuronide diffusion extracellular to periplasm
   Acetaminophen Glucuronide [extracellular space] ⇌ Acetaminophen Glucuronide [periplasm]

159. Glucuronate transport in via proton symport Acetaminophen Glucuronide, periplasmatic
   Acetaminophen Glucuronide [periplasm] + H+ [periplasm] → Acetaminophen Glucuronide [cytosol] + H+ [cytosol]

160. beta-glucuronidase reaction product export Acetaminophen, periplasmatic
   acetaminophen/ paracetamol [cytosol] → acetaminophen/ paracetamol [periplasm]

161. acetaminophen/ paracetamol diffusion extracellular to periplasm
   acetaminophen/ paracetamol [extracellular space] ⇌ acetaminophen/ paracetamol [periplasm]

162. Acetyl 4-Aminobenzoylglycine Glucuronide diffusion extracellular to periplasm
   Acetyl 4-Aminobenzoylglycine Glucuronide [extracellular space] ⇌ Acetyl 4-Aminobenzoylglycine Glucuronide [periplasm]

163. Glucuronate transport in via proton symport Acetyl 4-Aminobenzoylglycine Glucuronide, periplasmatic
   Acetyl 4-Aminobenzoylglycine Glucuronide [periplasm] + H+ [periplasm] → Acetyl 4-Aminobenzoylglycine Glucuronide [cytosol] + H+ [cytosol]

164. beta-glucuronidase reaction product export Acetyl 4-Aminobenzoylglycine, periplasmatic
   Acetyl 4-Aminobenzoylglycine [cytosol] → Acetyl 4-Aminobenzoylglycine [periplasm]

165. Acetyl 4-Aminobenzoylglycine diffusion extracellular to periplasm
   Acetyl 4-Aminobenzoylglycine [extracellular space] ⇌ Acetyl 4-Aminobenzoylglycine [periplasm]

166. acetate diffusion extracellular to periplasm
   Acetate [extracellular space] ⇌ Acetate [periplasm]

167. acetate transporter, periplasmatic
   Acetate [periplasm] ⇌ Acetate [cytosol]

168. Adenosine diffusion extracellular to periplasm
   Adenosine [extracellular space] ⇌ Adenosine [periplasm]

169. Adenosine Transport Cnt3, periplasmatic
   Adenosine [periplasm] + H+ [periplasm] ⇌ Adenosine [cytosol] + H+ [cytosol]

170. Adenosylcobalamin diffusion extracellular to periplasm
   Adenosylcobalamin [extracellular space] ⇌ Adenosylcobalamin [periplasm]

171. Adenosylcobalamin transport via ABC system, periplasmatic
   Adenosylcobalamin [periplasm] + ATP [cytosol] + H2O [cytosol] → Adenosylcobalamin [cytosol] + ADP [cytosol] + H+ [cytosol] + phosphate [cytosol]

172. Release of B12 by SIMPle Diffusion, periplasmatic
   Adenosylcobalamin [cytosol] → Adenosylcobalamin [periplasm]

173. 2-Oxoglutarate diffusion extracellular to periplasm
   2-Oxoglutarate [extracellular space] ⇌ 2-Oxoglutarate [periplasm]

174. 2-oxoglutarate reversible transport via symport, periplasmatic
   2-Oxoglutarate [periplasm] + H+ [periplasm] ⇌ 2-Oxoglutarate [cytosol] + H+ [cytosol]

175. L-alanyl-L-aspartate diffusion extracellular to periplasm
   L-alanyl-L-aspartate [extracellular space] ⇌ L-alanyl-L-aspartate [periplasm]

176. L-alanyl-L-aspartate transport via ABC system, periplasmatic
   L-alanyl-L-aspartate [periplasm] + ATP [cytosol] + H2O [cytosol] → ADP [cytosol] + L-alanyl-L-aspartate [cytosol] + H+ [cytosol] + phosphate [cytosol]

177. L-alanyl-L-glutamine diffusion extracellular to periplasm
   L-alanyl-L-glutamine [extracellular space] ⇌ L-alanyl-L-glutamine [periplasm]

178. L-alanyl-L-glutamine transport via ABC system, periplasmatic
   L-alanyl-L-glutamine [periplasm] + ATP [cytosol] + H2O [cytosol] → ADP [cytosol] + L-alanyl-L-glutamine [cytosol] + H+ [cytosol] + phosphate [cytosol]

179. L-alanyl-L-glutamate diffusion extracellular to periplasm
   L-alanyl-L-glutamate [extracellular space] ⇌ L-alanyl-L-glutamate [periplasm]

180. L-alanyl-L-glutamate transport via ABC system, periplasmatic
   L-alanyl-L-glutamate [periplasm] + ATP [cytosol] + H2O [cytosol] → ADP [cytosol] + L-alanyl-L-glutamate [cytosol] + H+ [cytosol] + phosphate [cytosol]

181. L-alanylglycine diffusion extracellular to periplasm
   L-alanylglycine [extracellular space] ⇌ L-alanylglycine [periplasm]

182. L-alanylglycine transport via ABC system, periplasmatic
   L-alanylglycine [periplasm] + ATP [cytosol] + H2O [cytosol] → ADP [cytosol] + L-alanylglycine [cytosol] + H+ [cytosol] + phosphate [cytosol]

183. L-alanyl-L-histidine diffusion extracellular to periplasm
   L-alanyl-L-histidine [extracellular space] ⇌ L-alanyl-L-histidine [periplasm]

184. L-alanyl-L-histidine transport via ABC system, periplasmatic
   L-alanyl-L-histidine [periplasm] + ATP [cytosol] + H2O [cytosol] → ADP [cytosol] + L-alanyl-L-histidine [cytosol] + H+ [cytosol] + phosphate [cytosol]

185. L-alanyl-L-leucine diffusion extracellular to periplasm
   L-alanyl-L-leucine [extracellular space] ⇌ L-alanyl-L-leucine [periplasm]

186. L-alanyl-L-leucine transport via ABC system, periplasmatic
   L-alanyl-L-leucine [periplasm] + ATP [cytosol] + H2O [cytosol] → ADP [cytosol] + L-alanyl-L-leucine [cytosol] + H+ [cytosol] + phosphate [cytosol]

187. L-alanyl-L-threonine diffusion extracellular to periplasm
   L-alanyl-L-threonine [extracellular space] ⇌ L-alanyl-L-threonine [periplasm]

188. L-alanyl-L-threonine transport via ABC system, periplasmatic
   L-alanyl-L-threonine [periplasm] + ATP [cytosol] + H2O [cytosol] → ADP [cytosol] + L-alanyl-L-threonine [cytosol] + H+ [cytosol] + phosphate [cytosol]

189. D-alanine diffusion extracellular to periplasm
   D-alanine [extracellular space] ⇌ D-alanine [periplasm]

190. D-Alanine Transport via Proton Symport, periplasmatic
   D-alanine [periplasm] + H+ [periplasm] ⇌ D-alanine [cytosol] + H+ [cytosol]

191. L-alanine diffusion extracellular to periplasm
   L-alanine [extracellular space] ⇌ L-alanine [periplasm]

192. Transport of Alanine via Pat4, periplasmatic
   L-alanine [periplasm] ⇌ L-alanine [cytosol]

193. L-alanine transport in via proton symport, periplasmatic
   L-alanine [periplasm] + H+ [periplasm] → L-alanine [cytosol] + H+ [cytosol]

194. Allantoin diffusion extracellular to periplasm
   Allantoin [extracellular space] ⇌ Allantoin [periplasm]

195. Allatoin transport in via proton symport, periplasmatic
   Allantoin [periplasm] + H+ [periplasm] ⇌ Allantoin [cytosol] + H+ [cytosol]

196. 4-Hydroxyalprazolam Glucuronide diffusion extracellular to periplasm
   4-Hydroxyalprazolam Glucuronide [extracellular space] ⇌ 4-Hydroxyalprazolam Glucuronide [periplasm]

197. Glucuronate transport in via proton symport 4-Hydroxyalprazolam Glucuronide, periplasmatic
   4-Hydroxyalprazolam Glucuronide [periplasm] + H+ [periplasm] → 4-Hydroxyalprazolam Glucuronide [cytosol] + H+ [cytosol]

198. beta-glucuronidase reaction product export 4-Hydroxyalprazolam, periplasmatic
   4-Hydroxyalprazolam [cytosol] → 4-Hydroxyalprazolam [periplasm]

199. 4-Hydroxyalprazolam diffusion extracellular to periplasm
   4-Hydroxyalprazolam [extracellular space] ⇌ 4-Hydroxyalprazolam [periplasm]

200. Alpha-Hydroxyalprazolam Glucuronide diffusion extracellular to periplasm
   Alpha-Hydroxyalprazolam Glucuronide [extracellular space] ⇌ Alpha-Hydroxyalprazolam Glucuronide [periplasm]

201. Glucuronate transport in via proton symport Alpha-Hydroxyalprazolam Glucuronide, periplasmatic
   Alpha-Hydroxyalprazolam Glucuronide [periplasm] + H+ [periplasm] → Alpha-Hydroxyalprazolam Glucuronide [cytosol] + H+ [cytosol]

202. beta-glucuronidase reaction product export Alpha-Hydroxyalprazolam, periplasmatic
   Alpha-Hydroxyalprazolam [cytosol] → Alpha-Hydroxyalprazolam [periplasm]

203. Alpha-Hydroxyalprazolam diffusion extracellular to periplasm
   Alpha-Hydroxyalprazolam [extracellular space] ⇌ Alpha-Hydroxyalprazolam [periplasm]

204. Desmethylalfentanil Glucuronide (AM14 Glucuronide) diffusion extracellular to periplasm
   Desmethylalfentanil Glucuronide (AM14 Glucuronide) [extracellular space] ⇌ Desmethylalfentanil Glucuronide (AM14 Glucuronide) [periplasm]

205. Glucuronate transport in via proton symport Desmethylalfentanil Glucuronide (AM14 Glucuronide), periplasmatic
   Desmethylalfentanil Glucuronide (AM14 Glucuronide) [periplasm] + H+ [periplasm] → Desmethylalfentanil Glucuronide (AM14 Glucuronide) [cytosol] + H+ [cytosol]

206. beta-glucuronidase reaction product export Desmethylalfentanil (AM14), periplasmatic
   Desmethylalfentanil (AM14) [cytosol] → Desmethylalfentanil (AM14) [periplasm]

207. Desmethylalfentanil (AM14) diffusion extracellular to periplasm
   Desmethylalfentanil (AM14) [extracellular space] ⇌ Desmethylalfentanil (AM14) [periplasm]

208. beta-glucuronidase reaction product export AM1c (cyclosporine), periplasmatic
   AM1c (cyclosporine) [cytosol] → AM1c (cyclosporine) [periplasm]

209. AM1c (cyclosporine) diffusion extracellular to periplasm
   AM1c (cyclosporine) [extracellular space] ⇌ AM1c (cyclosporine) [periplasm]

210. AM1c-glucuronide (cyclosporine) diffusion extracellular to periplasm
   AM1c-glucuronide (cyclosporine) [extracellular space] ⇌ AM1c-glucuronide (cyclosporine) [periplasm]

211. Glucuronate transport in via proton symport AM1c-glucuronide (cyclosporine), periplasmatic
   AM1c-glucuronide (cyclosporine) [periplasm] + H+ [periplasm] → AM1c-glucuronide (cyclosporine) [cytosol] + H+ [cytosol]

212. N-(4-Hydroxyphenyl)Propanamide Glucuronide (AM5 Glucuronide) diffusion extracellular to periplasm
   N-(4-Hydroxyphenyl)Propanamide Glucuronide (AM5 Glucuronide) [extracellular space] ⇌ N-(4-Hydroxyphenyl)Propanamide Glucuronide (AM5 Glucuronide) [periplasm]